Glutamate metabolism in Escherichia coli KTE41
Subsystem of AGORA2 Escherichia coli KTE41, a genome-scale metabolic model of Escherichia coli KTE41, version 2.01. It holds 10 reactions and 15 genes.

1. glutamate racemase (GLUR), EC 5.1.1.3
   D-Glutamate <-> L-glutamate  (cytosol)
   Genes: 1169358.3.4887.peg

2. 4-aminobutyrate transaminase (ABTAr), EC 2.6.1.19
   4-Aminobutanoate + 2-Oxoglutarate <-> L-glutamate + Succinic semialdehyde  (cytosol)
   Genes: WGC_RS07180 or WGC_RS13685

3. L-Alanine Transaminase (ALATA_L), EC 2.6.1.2
   2-Oxoglutarate + L-alanine <-> L-glutamate + Pyruvate  (cytosol)
   Genes: 1169358.3.3060.peg

4. Glutamine Synthetase (GLNS), EC 6.3.1.2
   ATP + L-glutamate + Ammonium -> ADP + L-glutamine + proton + hydrogenphosphate  (cytosol)
   Genes: 1169358.3.4740_18.peg

5. glutaminase (GLUN), EC 1.4.1.13, 1.4.7.1, 3.5.1.2, 3.5.1.38, 4.3.3.6, 6.3.4.2, 6.3.5.2, 6.3.5.4, 6.3.5.5
   L-glutamine + Water -> L-glutamate + Ammonium  (cytosol)
   Genes: 1169358.3.1140.peg or 1169358.3.2251.peg

6. Glutamate Decarboxylase (GLUDC), EC 4.1.1.15
   L-glutamate + proton -> 4-Aminobutanoate + Carbon dioxide  (cytosol)
   Genes: WGC_RS12995 or WGC_RS02525

7. L-Glutamate:NADP+ oxidoreductase (transaminating) (GLUOX), EC 1.4.1.13
   2 L-glutamate + Nicotinamide adenine dinucleotide phosphate <-> 2-Oxoglutarate + L-glutamine + proton + Nicotinamide adenine dinucleotide phosphate - reduced  (cytosol)
   Genes: WGC_RS04455 and (WGC_RS07345 or WGC_RS04450)

8. glutamate synthase (NADH2) (GLUSx), EC 1.4.1.13
   2-Oxoglutarate + L-glutamine + proton + Nicotinamide adenine dinucleotide - reduced -> 2 L-glutamate + Nicotinamide adenine dinucleotide  (cytosol)
   Genes: 1169358.3.3989_1.peg or 1169358.3.3990_2.peg

9. 1-pyrroline-5-carboxylate dehydrogenase (P5CD), EC 1.5.1.12
   1-Pyrroline-5-carboxylate + 2 Water + Nicotinamide adenine dinucleotide -> L-glutamate + proton + Nicotinamide adenine dinucleotide - reduced  (cytosol)
   Genes: WGC_RS15280

10. 1-pyrroline-5-carboxylate dehydrogenase (PUTA3), EC 1.5.1.12
   L-Glutamate 5-semialdehyde + Water + Nicotinamide adenine dinucleotide -> L-glutamate + 2 proton + Nicotinamide adenine dinucleotide - reduced  (cytosol)
   Genes: WGC_RS15280